One subsystem of Nostoc-punctiforme (paromita98/RECONSTRUCTION-OF-GENOME-SCALE-METABOLIC-MODEL), a genome-scale metabolic model of Nostoc punctiforme: 5 reactions and 2 genes.

reaction | equation | compartment | EC | gene rule | PMID
GTP 7,8-8,9-dihydrolase (diphosphate-forming) | 3 H2O + GTP => PPi + 3 H+ + Formate + 2,5-Diamino-6-(5'-phosphoribosylamino)-4-pyrimidineone | cytosol | 3.5.4.25 | NC_010628_1_4406030_4404459 | -
2,5-Diamino-6-hydroxy-4-(5-phosphoribosylamino)-pyrimidine 2-aminohydrolase | H2O + H+ + 2,5-Diamino-6-(5'-phosphoribosylamino)-4-pyrimidineone => NH3 + 5-Amino-6--5-phosphoribosylaminouracil | cytosol | 3.5.4.26 | NC_010628_1_15117_16202 | -
5-amino-6-(5-phosphoribitylamino)uracil:NADP+ 1'-oxidoreductase | NADP + 5-Amino-6--5-phosphoribitylaminouracil <=> H+ + NADPH + 5-Amino-6--5-phosphoribosylaminouracil | cytosol | 1.1.1.193 | NC_010628_1_15117_16202 | -
2,5-diamino-6-ribitylamino-4(3H)-pyrimidinone 5'-phosphate deaminase | H2O + H+ + 2,5-diamino-6-ribitylamino-4(3H)-pyrimidinone 5'-phosphate => NH3 + 5-Amino-6--5-phosphoribitylaminouracil | cytosol | 3.5.4.26 | NC_010628_1_15117_16202 | -
pyrimidine phosphatase | H2O + 5-Amino-6--5-phosphoribitylaminouracil => Phosphate + 4--1-D-Ribitylamino-5-aminouracil | cytosol | 3.1.3.104 | - | -

Genes: NC_010628_1_4406030_4404459, NC_010628_1_15117_16202

Subsystem: toxoflavin biosynthesis